Reactions with no subsystem in an organism or community that the file does not name (part 3 of 3)
Subsystem of S69_minglc_871_04-11-2021 (andreas-wagner-uzh/community-assembly-2022), a genome-scale metabolic model of an organism or community that the file does not name. It holds 743 reactions.

reaction | equation | compartment | EC | gene rule | PMID
ijo1366_ECOLI_911_EAR161y | NADPH + H+ + Trans-3-cis-9-palmitoleoyl-[acyl-carrier protein] => NADP + Cis-hexadec-9-enoyl-[acyl-carrier protein] (n-C16:1) | cytosol | - | - | -
ijo1366_ECOLI_836_G3PAT161 | Glycerol-3-phosphate + Cis-hexadec-9-enoyl-[acyl-carrier protein] (n-C16:1) => 1-hexadec-9-enoyl-sn-glycerol 3-phosphate + ACP | cytosol | - | - | -
ijo1366_ECOLI_56_AGPAT161 | 1-hexadec-9-enoyl-sn-glycerol 3-phosphate + Cis-hexadec-9-enoyl-[acyl-carrier protein] (n-C16:1) => ACP + 1,2-dihexadec-9-enoyl-sn-glycerol 3-phosphate | cytosol | - | - | -
ijo1366_ECOLI_880_MACPD | H+ + Malonyl-acyl-carrierprotein- => CO2 + Acetyl-ACP | cytosol | - | - | -
ijo1366_ECOLI_288_KAS14 | H+ + Malonyl-acyl-carrierprotein- + Acetyl-ACP => CO2 + ACP + actACP | cytosol | - | - | -
ijo1366_ECOLI_338_3OAR40 | NADPH + H+ + actACP <=> NADP + 3haACP | cytosol | - | - | -
ijo1366_ECOLI_185_3HAD40 | 3haACP => H2O + but2eACP | cytosol | - | - | -
ijo1366_ECOLI_583_EAR40x | NADH + H+ + but2eACP => NAD + Butyryl-ACP | cytosol | - | - | -
MoaD sulfuration (nadh, assumed) | NADH + IscS with bound sulfur + MoaD Protein with bound AMP => NAD + AMP + IscS sulfur acceptor protein + MoaD Protein with thiocarboxylate | cytosol | - | - | -
Molybdopterin synthase | Cyclic pyranopterin monophosphate; C18239 + cu2 + 2 MoaD Protein with thiocarboxylate => 5 H+ + 2 MoaD Protein with carboxylate + Molybdopterin; C05924 | cytosol | - | - | -
Molybdopterin synthase sulfurylase | ATP + H+ + MoaD Protein with carboxylate => PPi + MoaD Protein with bound AMP | cytosol | - | - | -
Molybdopterin adenylyltransferase | ATP + H+ + Molybdopterin; C05924 => PPi + Adenylated molybdopterin | cytosol | - | - | -
Molybdenum cofactor synthase | 2 H+ + Molybdate + Adenylated molybdopterin => H2O + AMP + cu2 + Molybdenum cofactor; C18237 | cytosol | - | - | -
Bis-molybdenum cofactor synthase | Molybdenum cofactor; C18237 + Adenylated molybdopterin => AMP + Bis-molybdenum cofactor + cu2 | cytosol | - | - | -
Bis-molybdopterin guanine dinucleotide synthase (single GDP) | GTP + H+ + Bis-molybdenum cofactor => PPi + Bis-molybdopterin mono-guanine dinucleotide | cytosol | - | - | -
Bis-molybdopterin guanine dinucleotide synthase | GTP + H+ + Bis-molybdopterin mono-guanine dinucleotide => PPi + Bis-molybdopterin guanine dinucleotide | cytosol | - | - | -
ijo1366_ECOLI_724_DXPRIi | NADPH + H+ + dxyl5p => NADP + 2me4p | cytosol | - | - | -
ijo1366_ECOLI_937_HISTP | H2O + hisp => Phosphate + histd | cytosol | - | - | -
ijo1366_ECOLI_938_HISTD | H2O + 2 NAD + histd => 2 NADH + 3 H+ + L-Histidine | cytosol | - | - | -
ijo1366_ECOLI_795_PGAMT | gam1p <=> gam6p | cytosol | - | - | -
ijo1366_ECOLI_796_G6PDA | H2O + gam6p => D-fructose-6-phosphate + NH3 | cytosol | - | - | -
ijo1366_ECOLI_726_E4PD | H2O + NAD + D-Erythrose4-phosphate <=> NADH + 2 H+ + 4per | cytosol | - | - | -
ijo1366_ECOLI_258_PERD | NAD + 4per <=> NADH + H+ + ohpb | cytosol | - | - | -
3beta-hydroxy-4beta-methyl-5alpha-cholest-7-ene-4alpha- | NADP + 3beta-Hydroxy-4beta-methyl-5alpha-cholest-7-ene-4alpha-carboxylate <=> NADPH + CO2 + H+ + 4alpha-Methyl-5alpha-cholest-7-en-3-one | cytosol | - | - | -
3beta-hydroxy-4beta-methyl-5alpha-cholest-7-ene-4alpha- | NAD + 3beta-Hydroxy-4beta-methyl-5alpha-cholest-7-ene-4alpha-carboxylate <=> NADH + CO2 + H+ + 4alpha-Methyl-5alpha-cholest-7-en-3-one | cytosol | - | - | -
ijo1366_ECOLI_632_HCO3E | H2O + CO2 <=> H+ + hco3 | cytosol | - | - | -
ijo1366_ECOLI_293_ACCOAC | ATP + Acetyl-CoA + hco3 => ADP + Phosphate + H+ + Malonyl-CoA | cytosol | - | - | -
ijo1366_ECOLI_403_ADK4 | AMP + ITP <=> ADP + IDP | cytosol | - | - | -
ITP:D-hexose 6-phosphotransferase | D-Glucose + ITP <=> D-glucose-6-phosphate + IDP | cytosol | - | - | -
ijo1366_ECOLI_775_PGMT | Glucose-1-phosphate <=> D-glucose-6-phosphate | cytosol | - | - | -
ijo1366_ECOLI_786_TRE6PS | udpg + D-glucose-6-phosphate => udp + H+ + tre6p | cytosol | - | - | -
ijo1366_ECOLI_1026_TRE6PH | H2O + tre6p => D-Glucose + D-glucose-6-phosphate | cytosol | - | - | -
ijo1366_ECOLI_297_GLCATr | Acetyl-CoA + D-Glucose <=> CoA + acglc-D | cytosol | - | - | -
ijo1366_ECOLI_200_ECOAH2 | 3hhcoa <=> H2O + hx2coa | cytosol | - | - | -
ijo1366_ECOLI_407_AGM4PH | H2O + N-Acetyl-D-glucosamine(anhydrous)N-Acetylmuramyl-tetrapeptide => N-Acetyl-D-glucosamine + 1,6-anhydrous-N-Acetylmuramyl-tetrapeptide | cytosol | - | - | -
ijo1366_ECOLI_172_PGM | 2pg <=> 3pg | cytosol | - | - | -
ijo1366_ECOLI_700_NTD12 | H2O + dimp => Phosphate + Deoxyinosine | cytosol | - | - | -
ECOLI_226_KAT4 | CoA + 3odcoa => Acetyl-CoA + occoa | cytosol | - | - | -
ijo1366_ECOLI_303_HXCT | Acetyl-CoA + hxa => Acetate + hxcoa | cytosol | - | - | -
Acetyl-CoA C-acyltransferase (hexanoyl-CoA) (r) | Acetyl-CoA + hxcoa <=> CoA + 3oocoa | cytosol | - | - | -
ijo1366_ECOLI_942_FACOAE60 | H2O + hxcoa => CoA + H+ + hxa | cytosol | - | - | -
Acetyl-CoA:N-acetylneuraminate 9-O-acetyltransferase | Acetyl-CoA + acnam <=> CoA + N-Acetyl-9-O-acetylneuraminate | cytosol | - | - | -
Acetyl-CoA acyltransferase (hexadecanoyl-CoA), (r) | 3-Oxooctadecanoyl-CoA + CoA <=> Acetyl-CoA + Palmitoyl-CoA | cytosol | - | - | -
ijo1366_ECOLI_296_G1PACT | Acetyl-CoA + gam1p => CoA + H+ + acgam1p | cytosol | - | - | -
ijo1366_ECOLI_314_UAGDP | UTP + H+ + acgam1p => PPi + uacgam | cytosol | - | - | -
ijo1366_ECOLI_1158_UAG2E | uacgam <=> uacmam | cytosol | - | - | -
ijo1366_ECOLI_305_PTAr | Phosphate + Acetyl-CoA <=> CoA + actp | cytosol | - | - | -
4,5-dihydroxy-2,3-pentanedione cyclization (spontaneous) | dhptd => (2R,4S)-2-methyl-2,4-dihydroxydihydrofuran-3-one | cytosol | - | - | -
ijo1366_ECOLI_175_SUCBZS | 2shchc => H2O + sucbz | cytosol | - | - | -
ijo1366_ECOLI_460_SUCBZL | ATP + CoA + sucbz => PPi + AMP + sbzcoa | cytosol | - | - | -
1,4-dihydroxy-2-napthoyl-CoA synthase | H+ + sbzcoa => H2O + 14dhncoa | cytosol | - | - | -
1,4-dihydroxy-2-napthoyl-CoA thioesterase | H2O + 14dhncoa => CoA + H+ + 1-4-Dihydroxy-2-naphthoate | cytosol | - | - | -
ijo1366_ECOLI_85_LPLIPAL2E140 | 2-Acyl-sn-glycero-3-phosphoethanolamine (n-C14:0) + H2O => H+ + g3pe + ttdca | cytosol | - | - | -
Methylenediurea aminohydrolase | H2O + Methylenediurea <=> NH3 + N-(Carboxyaminomethyl)urea | cytosol | - | - | -
ijo1366_ECOLI_310_ALR4x | NADH + H+ + acetol => NAD + 12ppd-R | cytosol | - | - | -
ijo1366_ECOLI_690_DHCINDO | O2 + 2,3-dihydroxicinnamic acid => H+ + 2-hydroxy-6-ketononatrienedioate | cytosol | - | - | -
citrate hydro-lyase | Citrate <=> icit | cytosol | - | - | -
ijo1366_ECOLI_1056_ICL | icit => Succinate + glx | cytosol | - | - | -
ijo1366_ECOLI_321_ACONTb | H2O + acon-C <=> icit | cytosol | - | - | -
ijo1366_ECOLI_941_HXAND | H2O + NAD + HYXN => NADH + H+ + xan | cytosol | - | - | -
ijo1366_ECOLI_1128_XPPT | PRPP + xan => PPi + xmp | cytosol | - | - | -
ijo1366_ECOLI_971_XAND | H2O + NAD + xan => NADH + H+ + urate | cytosol | - | - | -
Acylphosphatase (C14:1) | H2O + Tetradecanoyl-phosphate (n-C14:1) => Phosphate + 2 H+ + Tetradecenoate (n-C14:1) | cytosol | - | - | -
ijo1366_ECOLI_134_2DGULRx | 2-Dehydro-L-gulonate + NADH + H+ => NAD + idon-L | cytosol | - | - | -
ijo1366_ECOLI_266_IDOND | NADH + H+ + 5dglcn <=> NAD + idon-L | cytosol | - | - | -
2-Dehydro-L-gulonate reductase to gluconate (NADPH) | 2-Dehydro-L-gulonate + NADPH + H+ => NADP + glcn | cytosol | - | - | -
ijo1366_ECOLI_496_GNK | ATP + glcn => ADP + H+ + 6pgc | cytosol | - | - | -
ijo1366_ECOLI_474_DPCOAK | ATP + dpcoa => ADP + CoA + H+ | cytosol | - | - | -
ijo1366_ECOLI_93_2AGPEAT161 | 2-Acyl-sn-glycero-3-phosphoethanolamine (n-C16:1) + ATP + Hexadecenoate (n-C16:1) => PPi + AMP + Phosphatidylethanolamine (dihexadec-9enoyl, n-C16:1) | cytosol | - | - | -
ECOLI_749_FEOXAMR1 | fadh2 + 2 Generic ferrioxamine-Fe-III => FAD + 2 Fe2+ + 2 H+ + 2 feoxam-un | cytosol | - | - | -
ijo1366_ECOLI_109_LPLIPAL2G141 | 2-Acyl-sn-glycero-3-phosphoglycerol (n-C14:1) + H2O => H+ + Glycerophosphoglycerol + Tetradecenoate (n-C14:1) | cytosol | - | - | -
ijo1366_ECOLI_931_PSD181 | H+ + Phosphatidylserine (dioctadec-11-enoyl, n-C18:1) => CO2 + Phosphatidylethanolamine (dioctadec-11-enoyl, n-C18:1) | cytosol | - | - | -
ijo1366_ECOLI_541_NADK | ATP + NAD => NADP + ADP + H+ | cytosol | - | - | -
ijo1366_ECOLI_923_OMPDC | H+ + orot5p => CO2 + ump | cytosol | - | - | -
Cinchonidinone:NADPH oxidoreductase | NADPH + H+ + Cinchonidinone <=> NADP + Cinchonidine | cytosol | - | - | -
ijo1366_ECOLI_573_XYLK2 | ATP + xylu-L => ADP + H+ + xu5p-L | cytosol | - | - | -
ijo1366_ECOLI_1066_L_LACD3 | lac-L + mql7 => Pyruvate + Menaquinol | cytosol | - | - | -
3-hydroxyacyl-CoA dehydrogenase (acetoacetyl-CoA) | NADH + H+ + aacoa <=> NAD + 3hbcoa | cytosol | - | - | -
ijo1366_ECOLI_876_HPYRRy | NADPH + H+ + hpyr => NADP + glyc-R | cytosol | - | - | -
(R,R)-Tartrate carboxy-lyase | tartr-L <=> CO2 + glyc-R | cytosol | - | - | -
R05659 | 2-Inosose <=> H2O + D-2,3-Diketo 4-deoxy-epi-inositol | cytosol | - | - | -
R08504 | H2O + D-2,3-Diketo 4-deoxy-epi-inositol <=> 5-Deoxy glucuronic acid | cytosol | - | - | -
ijo1366_ECOLI_572_XYLK | ATP + xylu-D => ADP + H+ + D-Xylulose5-phosphate | cytosol | - | - | -
ijo1366_ECOLI_1139_RPE | ru5p-D <=> D-Xylulose5-phosphate | cytosol | - | - | -
ijo1366_ECOLI_1140_RBP4E | L-ribulose-5-phosphate <=> D-Xylulose5-phosphate | cytosol | - | - | -
ijo1366_ECOLI_179_IPPMIa | 3c2hmp <=> H2O + 2ippm | cytosol | - | - | -
3-hydroxyadipyl-CoA dehydrogenase (NAD+) | NAD + 3hadpcoa <=> NADH + H+ + oxadpcoa | cytosol | - | - | -
ijo1366_ECOLI_1110_NODOy | NADPH + 2 O2 + 2 no => NADP + H+ + 2 no3 | cytosol | - | - | -
N-D-ribosylpurine ribohydrolase | H2O + Nebularine <=> rib-D + Purine | cytosol | - | - | -
Purine nucleoside:orthophosphate ribosyltransferase | Phosphate + Nebularine <=> Ribose 1-phosphate + Purine | cytosol | - | - | -
ECOLI_1089_PMANM | C03812 <=> man6p | cytosol | - | - | -
ijo1366_ECOLI_483_FCLK | ATP + fcl-L => ADP + H+ + fc1p | cytosol | - | - | -
ijo1366_ECOLI_66_DHBS | ATP + H+ + 23dhb => PPi + 23dhba | cytosol | - | - | -
ijo1366_ECOLI_783_GPDDA3 | H2O + g3ps => L-Serine + H+ + Glycerol-3-phosphate | cytosol | - | - | -
ijo1366_ECOLI_841_G3PAT181 | Glycerol-3-phosphate + Cis-octadec-11-enoyl-[acyl-carrier protein] (n-C18:1) => 1-octadec-11-enoyl-sn-glycerol 3-phosphate + ACP | cytosol | - | - | -
ijo1366_ECOLI_608_PGSA141 | Glycerol-3-phosphate + CDP-1,2-ditetradec-7-enoylglycerol => CMP + H+ + Phosphatidylglycerophosphate (ditetradec-7-enoyl, n-C14:1) | cytosol | - | - | -
ijo1366_ECOLI_997_PGPP141 | H2O + Phosphatidylglycerophosphate (ditetradec-7-enoyl, n-C14:1) => Phosphate + Phosphatidylglycerol (ditetradec-7-enoyl, n-C14:1) | cytosol | - | - | -
ijo1366_ECOLI_840_G3PAT180 | Glycerol-3-phosphate + Octadecanoyl-ACP (n-C18:0ACP) => 1-octadecanoyl-sn-glycerol 3-phosphate + ACP | cytosol | - | - | -
ijo1366_ECOLI_611_PGSA140 | Glycerol-3-phosphate + CDP-1,2-ditetradecanoylglycerol => CMP + H+ + Phosphatidylglycerophosphate (ditetradecanoyl, n-C14:0) | cytosol | - | - | -
sn-glycerol-3-phosphate:NADP+ 1-oxidoreductase | NADP + Glycerol-3-phosphate <=> NADPH + H+ + Glyceraldehyde3-phosphate | cytosol | - | - | -
NADH:trimethylamine-N-oxide oxidoreductase | H2O + NAD + tma <=> NADH + H+ + tmao | cytosol | - | - | -
ijo1366_ECOLI_1033_UM4PCP | H2O + um4p => D-Alanine + ugmd | cytosol | - | - | -
ijo1366_ECOLI_5_ALAALAr | ATP + 2 D-Alanine <=> ADP + Phosphate + H+ + alaala | cytosol | - | - | -
ijo1366_ECOLI_387_ALAALAD | H2O + alaala => 2 D-Alanine | cytosol | - | - | -
ijo1366_ECOLI_225_3OAR181 | 3-oxo-cis-vacc-11-enoyl-[acyl-carrier protein] + NADPH + H+ => (R)-3-hydroxy-cis-vacc-11-enoyl-[acyl-carrier protein] + NADP | cytosol | - | - | -
SUF [2Fe-2S] Transfer | 4 H+ + SufBCD with bound [2Fe-2S] cluster => [2Fe-2S] iron-sulfur cluster + SufBCD scaffold complex | cytosol | - | - | -
ijo1366_ECOLI_657_CYSTL | H2O + (2R)-2-azaniumyl-4-{[(2R)-2-azaniumyl-2-carboxylatoethyl]sulfanyl}butanoate => Pyruvate + Homocysteine + NH3 | cytosol | - | - | -
ijo1366_ECOLI_1045_HCYSMT2 | Homocysteine + mmet => 2 L-Methionine + H+ | cytosol | - | - | -
ijo1366_ECOLI_1068_ALAGLUE | L-alanine-D-glutamate <=> L-alanine-L-glutamate | cytosol | - | - | -
ijo1366_ECOLI_1073_LALGP | H2O + L-alanine-L-glutamate => L-Glutamate + L-Alanine | cytosol | - | - | -
ijo1366_ECOLI_418_ADSK | ATP + APS => ADP + 3-phosphoadenylylsulfate + H+ | cytosol | - | - | -
ijo1366_ECOLI_1117_PAPSR | 3-phosphoadenylylsulfate + trdrd => Adenosine 3-5-bisphosphate + 2 H+ + Sulfite + trdox | cytosol | - | - | -
ijo1366_ECOLI_41_SULRi | 3 NADPH + 5 H+ + Sulfite => 3 H2O + 3 NADP + H2S | cytosol | - | - | -
ijo1366_ECOLI_919_TRDR | NADPH + H+ + trdox => NADP + trdrd | cytosol | - | - | -
ijo1366_ECOLI_350_RNDR1 | ADP + trdrd => H2O + dadp + trdox | cytosol | - | - | -
ijo1366_ECOLI_465_NDPK8 | ATP + dadp <=> ADP + dATP | cytosol | - | - | -
ijo1366_ECOLI_665_DATPHs | H2O + H+ + dATP => NH3 + ditp | cytosol | - | - | -
ijo1366_ECOLI_420_ARAI | arab-L <=> L-Ribulose | cytosol | - | - | -
ijo1366_ECOLI_530_HEPK1 | ATP + Heptosyl-heptosyl-kdo2-lipidA => ADP + H+ + Phospho-heptosyl-heptosyl-kdo2-lipidA | cytosol | - | - | -
ijo1366_ECOLI_356_HEPT3 | adphep-LD + Phospho-heptosyl-heptosyl-kdo2-lipidA => ADP + H+ + Heptosyl-phospho-heptosyl-heptosyl-kdo2-lipidA | cytosol | - | - | -
2-Methylpropanoyl-CoA CoA-carbonylmutase | Isobutyryl-CoA <=> btcoa | cytosol | - | - | -
Cyclic pyranopterin monophosphate synthase | H2O + GTP => PPi + Cyclic pyranopterin monophosphate; C18239 | cytosol | - | - | -
Thiamin:oxygen 5-oxidoreductase | H2O + 2 O2 + thm <=> 2 H2O2 + Thiamin acetic acid | cytosol | - | - | -
ECOLI_26_FEOXAMR2 | 2 Generic ferrioxamine-Fe-III + Reduced FMN => 2 Fe2+ + fmn + 2 H+ + 2 feoxam-un | cytosol | - | - | -
ijo1366_ECOLI_486_FMNAT | ATP + fmn + H+ => PPi + FAD | cytosol | - | - | -
Oxalyl-CoA decarboxylase | H+ + oxalcoa => CO2 + forcoa | cytosol | - | - | -
ijo1366_ECOLI_260_PPCDC | H+ + (R)-4'-Phosphopantothenoyl-L-cysteine => CO2 + pan4p | cytosol | - | - | -
Ferrichrome reductase | fadh2 + 2 fecrm => FAD + 2 Fe2+ + 2 H+ + 2 fecrm-un | cytosol | - | - | -
aryl-aldehyde:oxygen oxidoreductase | H2O + O2 + Benzaldehyde <=> H2O2 + Benzoate | cytosol | - | - | -
ijo1366_ECOLI_833_ALCD19 | NADH + H+ + glyald <=> NAD + glyc | cytosol | - | - | -
Pyrophosphate:glycerol 1-phosphotransferase | PPi + glyc <=> Phosphate + DL-Glyceryl 1-phosphate | cytosol | - | - | -
ijo1366_ECOLI_508_GLYK | ATP + glyc => ADP + H+ + Glycerol-3-phosphate | cytosol | - | - | -
2-Aminobut-2-enoate aminohydrolase (spontaneous) | H2O + 2-Aminobut-2-enoate <=> NH3 + 2-Oxobutyrate | cytosol | - | - | -
(S)-2-Aceto-2-hydroxybutanoate pyruvate-lyase (carboxylating) | 2-Oxobutyrate + 2-Hydroxyethyl-ThPP => TPP + 2ahbut | cytosol | - | - | -
Acyl-(acyl carrier protein):phosphate acyltransferase (C18:0) | Phosphate + H+ + Octadecanoyl-ACP (n-C18:0ACP) => ACP + Octadecanoyl-phosphate (n-C18:0) | cytosol | - | - | -
D(-)-tartrate dehydratase | tartr-D => H2O + Oxaloacetate | cytosol | - | - | -
D-Mannonate:NADP+ 6-oxidoreductase | NADP + mana <=> NADPH + H+ + D-Mannuronate | cytosol | - | - | -
ijo1366_ECOLI_906_NADPHQR2 | NADPH + H+ + Q => NADP + QH2 | cytosol | - | - | -
ijo1366_ECOLI_311_NACODA | H2O + acg5sa => Acetate + glu5sa | cytosol | - | - | -
ijo1366_ECOLI_388_ALLK | ATP + all-D => ADP + H+ + all6p | cytosol | - | - | -
rxn03564 | H2O + NADP + Pyrogallol <=> NADPH + O2 + H+ + Resorcin | cytosol | - | - | -
R04246 | CO2 + Ciliatine <=> Phosphonoalanine | cytosol | - | - | -
ijo1366_ECOLI_1111_MTRPOX | H2O + O2 + Nmtrp => H2O2 + Formaldehyde + L-Tryptophan | cytosol | - | - | -
O-Succinyl-L-homoserine succinate-lyase (adding cysteine) | L-Cysteine + O-Succinyl-L-homoserine => Succinate + Cystathionine | cytosol | - | - | -
Uracil-5-carboxylate carboxy-lyase | Uracil 5-carboxylate => CO2 + ura | cytosol | - | - | -
ijo1366_R00977 | NAD + 56dura <=> NADH + H+ + ura | cytosol | - | - | -
ijo1366_ECOLI_342_ADA | H2O + H+ + adn => ins + NH3 | cytosol | - | - | -
rxn01060 | NADPH + O2 + H+ + Cholesterol <=> H2O + NADP + Cholesterol-5beta,6beta-epoxide | cytosol | - | - | -
5,6beta-epoxy-5beta-cholestan-3beta-ol hydrolase | H2O + Cholesterol-5beta,6beta-epoxide <=> 3beta,5alpha,6beta-Cholestanetriol | cytosol | - | - | -
ECOLI_272_MDRPD | methylthioribulose-1-phosphate => H2O + 2,3-diketo-5-methylthio-1-phosphopentane | cytosol | - | - | -
rxn12008 | ipdp + all-trans-Heptaprenyl diphosphate => PPi + octdp | cytosol | - | - | -
ijo1366_ECOLI_863_NTP3 | H2O + GTP => Phosphate + gdp + H+ | cytosol | - | - | -
thiomorpholine-3-carboxylate:NADP+ 5,6-oxidoreductase | NADP + Thiomorpholine 3-carboxylate <=> NADPH + H+ + 3,4-Dehydrothiomorpholine-3-carboxylate | cytosol | - | - | -
Pregnenolone:NADP+ 3-oxidoreductase | NADP + Pregnenolone <=> NADPH + H+ + Progesterone | cytosol | - | - | -
ijo1366_ECOLI_514_GSNK | ATP + gsn => ADP + H+ + GMP | cytosol | - | - | -
ijo1366_ECOLI_265_APRAUR | NADPH + H+ + 5apru => NADP + 5aprbu | cytosol | - | - | -
ijo1366_ECOLI_264_PMDPHT | H2O + 5aprbu => Phosphate + 4r5au | cytosol | - | - | -
ijo1366_ECOLI_261_RBFSa | 4r5au + db4p => 2 H2O + Phosphate + dmlz | cytosol | - | - | -
ijo1366_ECOLI_19_RBFSb | 2 dmlz => Riboflavin + 4r5au | cytosol | - | - | -
ijo1366_ECOLI_557_RBFK | ATP + Riboflavin => ADP + fmn + H+ | cytosol | - | - | -
ijo1366_ECOLI_894_FLVRx | NADH + H+ + Riboflavin => NAD + rbflvrd | cytosol | - | - | -
ijo1366_ECOLI_405_AGM3PH | H2O + N-Acetyl-D-glucosamine(anhydrous)N-Acetylmuramyl-tripeptide => N-Acetyl-D-glucosamine + 1,6-anhydrous-N-Acetylmuramyl-tripeptide | cytosol | - | - | -
Ring 1,2-phenylacetyl-CoA epoxidase (NADPH) | NADPH + O2 + H+ + phaccoa => H2O + NADP + Ring 1,2-epoxyphenylacetyl-CoA | cytosol | - | - | -
ECOLI_1031_UDCPDP | H2O + C03543 => Phosphate + H+ + Undecaprenylphosphate | cytosol | - | - | -
ijo1366_ECOLI_1160_UPLA4FNT | Undecaprenylphosphate + Uridine 5''-diphospho-{beta}-4-deoxy-4-formamido-L-arabinose => udp + Undecaprenyl phosphate-4-amino-4-formyl-L-arabinose | cytosol | - | - | -
ijo1366_ECOLI_1032_UPLA4FNF | H2O + Undecaprenyl phosphate-4-amino-4-formyl-L-arabinose => for + Undecaprenyl phosphate-4-amino-4-deoxy-L-arabinose | cytosol | - | - | -
2-hydroxycyclohexan-1-one,NADPH:oxygen 2-oxidoreductase | NADPH + O2 + H+ + 2-Hydroxycyclohexan-1-one <=> H2O + NADP + 6-Hydroxyhexan-6-olide | cytosol | - | - | -
ijo1366_ECOLI_639_CSND | H2O + H+ + csn => ura + NH3 | cytosol | - | - | -
3',5'-cyclic-nucleotide phosphodiesterase | H2O + 35cgmp => H+ + GMP | cytosol | - | - | -
ijo1366_ECOLI_670_FACOAE100 | H2O + Decanoyl-CoA => CoA + H+ + Decanoate | cytosol | - | - | -
ijo1366_ECOLI_804_GDPMNH | H2O + GDP-mannose => gdp + H+ + man | cytosol | - | - | -
ijo1366_ECOLI_117_2AGPGAT180 | 2-Acyl-sn-glycero-3-phosphoglycerol (n-C18:0) + ATP + ocdca => PPi + AMP + Phosphatidylglycerol (dioctadecanoyl, n-C18:0) | cytosol | - | - | -
ijo1366_ECOLI_400_ADK3 | AMP + GTP <=> ADP + gdp | cytosol | - | - | -
ijo1366_ECOLI_1016_SDPDS | H2O + sl26da => Succinate + 26dap-LL | cytosol | - | - | -
ijo1366_ECOLI_78_DAPE | 26dap-LL <=> 26dap-M | cytosol | - | - | -
ijo1366_ECOLI_80_DAPDC | H+ + 26dap-M => CO2 + L-Lysine | cytosol | - | - | -
ijo1366_ECOLI_879_LYSDC | L-Lysine + H+ => CO2 + 15dap | cytosol | - | - | -
ijo1366_ECOLI_953_GLYOX | H2O + lgt-S => GSH + H+ + lac-D | cytosol | - | - | -
ijo1366_ECOLI_515_GSPMDS | ATP + GSH + Spermidine => ADP + Phosphate + H+ + Glutathionylspermidine | cytosol | - | - | -
ijo1366_ECOLI_570_NDPK2 | ATP + udp <=> ADP + UTP | cytosol | - | - | -
ijo1366_ECOLI_774_GALUi | UTP + H+ + Glucose-1-phosphate => PPi + udpg | cytosol | - | - | -
ijo1366_ECOLI_984_OP4ENH | H2O + op4en => 4h2opntn | cytosol | - | - | -
16alpha-Hydroxysteroid:NAD+ 16-oxidoreductase | NAD + 16alpha-Hydroxysteroid <=> NADH + H+ + 16-Oxosteroid | cytosol | - | - | -
ijo1366_ECOLI_1011_PSP_L | H2O + pser-L => Phosphate + L-Serine | cytosol | - | - | -
(S)-3-(Imidazol-5-yl)lactate:NADP+ oxidoreductase | NADP + (S)-3-(Imidazol-5-yl)lactate <=> NADPH + H+ + Imidazole pyruvate | cytosol | - | - | -
NADPH:hydrogen-peroxide oxidoreductase | NADPH + H2O2 + H+ => 2 H2O + NADP | cytosol | - | - | -
GTP:GTP guanylyltransferase | 2 GTP <=> PPi + gp4g | cytosol | - | - | -
ijo1366_ECOLI_986_PAPA140 | H2O + 1,2-ditetradecanoyl-sn-glycerol 3-phosphate => 1,2-Diacyl-sn-glycerol (ditetradecanoyl, n-C14:0) + Phosphate | cytosol | - | - | -
ijo1366_ECOLI_351_GLCS1 | ADPglucose => ADP + H+ + glycogen | cytosol | - | - | -
ijo1366_ECOLI_847_GLBRAN2 | glycogen => Branching glycogen | cytosol | - | - | -
ijo1366_ECOLI_577_GLDBRAN2 | Branching glycogen => glycogen | cytosol | - | - | -
ijo1366_ECOLI_1051_HSDy | NADP + hom-L <=> NADPH + H+ + aspsa | cytosol | - | - | -
ijo1366_ECOLI_46_ULA4NFT | 10-Formyltetrahydrofolate + Uridine 5''-diphospho-{beta}-4-deoxy-4-amino-L-arabinose => H+ + Tetrahydrofolate + Uridine 5''-diphospho-{beta}-4-deoxy-4-formamido-L-arabinose | cytosol | - | - | -
ijo1366_ECOLI_807_GTPDPDP | H2O + gdptp => Phosphate + H+ + ppgpp | cytosol | - | - | -
ijo1366_ECOLI_1005_PPGPPDP | H2O + ppgpp => PPi + gdp | cytosol | - | - | -
ijo1366_ECOLI_427_ASCBPL | H2O + L-ascorbate-6-phosphate => 3-keto-L-gulonate-6-phosphate + H+ | cytosol | - | - | -
ijo1366_ECOLI_630_NTD4 | H2O + CMP => Phosphate + cytd | cytosol | - | - | -
ijo1366_ECOLI_659_CYTD | H2O + H+ + cytd => uri + NH3 | cytosol | - | - | -
ijo1366_ECOLI_1108_DSERDHr | NADP + ser-D <=> NADPH + H+ + 2amsa | cytosol | - | - | -
ijo1366_ECOLI_714_TDPDRR | NADPH + H+ + dtdp4d6dm => NADP + dtdprmn | cytosol | - | - | -
NADPH:4-nitroquinoline-N-oxide oxidoreductase | 2 NADPH + 2 H+ + 4-Nitroquinoline 1-oxide <=> H2O + 2 NADP + 4-Hydroxyaminoquinoline N-oxide | cytosol | - | - | -
ijo1366_ECOLI_3_PPBNGS | 2 5aop => 2 H2O + H+ + ppbng | cytosol | - | - | -
ijo1366_ECOLI_934_HMBS | H2O + 4 ppbng => Hydroxymethylbilane + 4 NH3 | cytosol | - | - | -
ijo1366_ECOLI_1048_UPP3S | Hydroxymethylbilane => H2O + UroporphyrinogenIII | cytosol | - | - | -
ijo1366_ECOLI_39_UPPDC1 | 4 H+ + UroporphyrinogenIII => 4 CO2 + cpppg3 | cytosol | - | - | -
ijo1366_ECOLI_1086_MLTP3 | Phosphate + Maltoheptaose <=> Glucose-1-phosphate + Maltohexaose | cytosol | - | - | -
ijo1366_ECOLI_1088_MLTP1 | Phosphate + Maltopentaose <=> Glucose-1-phosphate + maltttr | cytosol | - | - | -
ijo1366_ECOLI_1087_MLTP2 | Phosphate + Maltohexaose <=> Glucose-1-phosphate + Maltopentaose | cytosol | - | - | -
ijo1366_ECOLI_958_MLTG2 | H2O + maltttr => D-Glucose + malttr | cytosol | - | - | -
ijo1366_ECOLI_957_MLTG1 | H2O + malttr => D-Glucose + Maltose | cytosol | - | - | -
rxn02180 | NADPH + H+ + Pregnan-21-al <=> NADP + Pregnan-21-ol | cytosol | - | - | -
ijo1366_ECOLI_166_OMMBLHX3 | 2-Octaprenyl-3-methyl-6-methoxy- 1,4-benzoquinol + 3 H2O + 2 ATP + NAD => 2-Octaprenyl-3-methyl-5-hydroxy-6-methoxy-1,4-benzoquinol + NADH + 2 ADP + 2 Phosphate + 3 H+ | cytosol | - | - | -
rxn01952 | Phosphate + acmana <=> H2O + acmanap | cytosol | - | - | -
ijo1366_ECOLI_459_ACCOAL | ATP + CoA + ppa => ADP + Phosphate + Propionyl-CoA | cytosol | - | - | -
ijo1366_ECOLI_1106_URDGLYCD | NAD + urdglyc => NADH + H+ + oxur | cytosol | - | - | -
ijo1366_ECOLI_1116_OXAMTC | Phosphate + oxur => cbp + oxam | cytosol | - | - | -
ijo1366_ECOLI_983_FACOAE181 | H2O + Octadecenoyl-CoA (n-C18:1CoA) => CoA + H+ + Octadecenoate (n-C18:1) | cytosol | - | - | -
ijo1366_ECOLI_99_2AGPEAT181 | 2-Acyl-sn-glycero-3-phosphoethanolamine (n-C18:1) + ATP + Octadecenoate (n-C18:1) => PPi + AMP + Phosphatidylethanolamine (dioctadec-11-enoyl, n-C18:1) | cytosol | - | - | -
ijo1366_ECOLI_357_ADPRDP | H2O + adprib => AMP + 2 H+ + ribose-5-phosphate | cytosol | - | - | -
ijo1366_ECOLI_554_PRPPS | ATP + ribose-5-phosphate <=> AMP + H+ + PRPP | cytosol | - | - | -
ijo1366_ECOLI_527_NAMNPP | H2O + ATP + PRPP + Niacin => ADP + Phosphate + PPi + Nicotinate ribonucleotide | cytosol | - | - | -
ijo1366_ECOLI_869_GUAPRT | PRPP + gua => PPi + GMP | cytosol | - | - | -
ijo1366_ECOLI_548_ATPPRT | ATP + PRPP => PPi + prbatp | cytosol | - | - | -
ijo1366_ECOLI_1009_PRATPP | H2O + prbatp => PPi + H+ + prbamp | cytosol | - | - | -
ijo1366_ECOLI_1008_PRAMPC | H2O + prbamp => prfp | cytosol | - | - | -
ijo1366_ECOLI_1126_PRMICI | prfp <=> prlp | cytosol | - | - | -
ijo1366_ECOLI_1114_ORPT | PPi + orot5p <=> PRPP + orot | cytosol | - | - | -
ijo1366_ECOLI_1133_RPI | ribose-5-phosphate <=> ru5p-D | cytosol | - | - | -
ijo1366_ECOLI_1137_DB4PS | ru5p-D => for + H+ + db4p | cytosol | - | - | -
ijo1366_ECOLI_1138_A5PISO | ru5p-D <=> ara5p | cytosol | - | - | -
ECOLI_240_KAT6 | CoA + 3otdcoa => Acetyl-CoA + ddcacoa | cytosol | - | - | -
deoxycholate:FAD oxidoreductase (7alpha-dehydroxylating) | H2O + FAD + Deoxycholate <=> Cholate + fadh2 | cytosol | - | - | -
ijo1366_ECOLI_91_LPLIPAL2E160 | 2-Acyl-sn-glycero-3-phosphoethanolamine (n-C16:0) + H2O => H+ + hdca + g3pe | cytosol | - | - | -
ijo1366_ECOLI_90_2AGPEAT160 | 2-Acyl-sn-glycero-3-phosphoethanolamine (n-C16:0) + ATP + hdca => PPi + AMP + Phosphatidylethanolamine (dihexadecanoyl, n-C16:0) | cytosol | - | - | -
ijo1366_ECOLI_111_2AGPGAT160 | 2-Acyl-sn-glycero-3-phosphoglycerol (n-C16:0) + ATP + hdca => PPi + AMP + Phosphatidylglycerol (dihexadecanoyl, n-C16:0) | cytosol | - | - | -
3-hydroxyacyl-CoA dehydrogenase (3-oxooctadecanoyl-CoA), peroxisomal | 3-Oxooctadecanoyl-CoA + NADH + H+ <=> (S)-3-Hydroxyoctadecanoyl-CoA + NAD | cytosol | - | - | -
rxn11622 | H2O + 5,6beta-Epoxy-5beta-cholestane <=> 5alpha-Cholestan-5alpha,6beta-diol | cytosol | - | - | -
ijo1366_ECOLI_378_PANTS | ATP + ala-B + pant-R => PPi + AMP + H+ + pnto-R | cytosol | - | - | -
ijo1366_ECOLI_545_PNTK | ATP + pnto-R => ADP + H+ + 4-phosphopantothenate | cytosol | - | - | -
ijo1366_ECOLI_177_LPLIPAL2A140 | 2-tetradecanoyl-sn-glycerol 3-phosphate + H2O => 2 H+ + Glycerol-3-phosphate + ttdca | cytosol | - | - | -
ECOLI_22_FECRMR2 | 2 fecrm + Reduced FMN => 2 Fe2+ + fmn + 2 H+ + 2 fecrm-un | cytosol | - | - | -
Phenol sulfate sulfohydrolase | H2O + Arylsulfate <=> Sulfate + Phenol | cytosol | - | - | -
ijo1366_ECOLI_178_IPMD | NAD + 3c2hmp => NADH + H+ + 3c4mop | cytosol | - | - | -
ijo1366_ECOLI_180_OMCDC | H+ + 3c4mop => CO2 + 4mop | cytosol | - | - | -
ijo1366_ECOLI_74_DKGLCNR2x | NADH + H+ + 25dkglcn => NAD + 5dglcn | cytosol | - | - | -
ijo1366_ECOLI_532_HSK | ATP + hom-L => ADP + H+ + phom | cytosol | - | - | -
ijo1366_ECOLI_1002_THRS | H2O + phom => Phosphate + L-Threonine | cytosol | - | - | -
L-Threonine racemase | L-Threonine <=> D-Threonine | cytosol | - | - | -
ijo1366_ECOLI_1153_THRD_L | L-Threonine => 2-Oxobutyrate + NH3 | cytosol | - | - | -
ijo1366_ECOLI_742_PROD2 | FAD + L-Proline => H+ + fadh2 + 1pyr5c | cytosol | - | - | -
ijo1366_ECOLI_61_P5CD | 2 H2O + NAD + 1pyr5c => NADH + L-Glutamate + H+ | cytosol | - | - | -
ijo1366_ECOLI_361_DNTPPA | H2O + ahdt => PPi + H+ + dhpmp | cytosol | - | - | -
ijo1366_ECOLI_697_DNMPPA | H2O + dhpmp => Phosphate + dhnpt | cytosol | - | - | -
Dihydroneopterin aldolase reversible | dhnpt <=> 6-hydroxymethyl dihydropterin + gcald | cytosol | - | - | -
ijo1366_ECOLI_277_HPPK2 | 6-hydroxymethyl dihydropterin + ATP => 6-hydroxymethyl-dihydropterin pyrophosphate + AMP + H+ | cytosol | - | - | -
ijo1366_ECOLI_248_DHPS2 | 6-hydroxymethyl-dihydropterin pyrophosphate + 4abz => PPi + dhpt | cytosol | - | - | -
ijo1366_ECOLI_798_GCALDD | H2O + NAD + gcald => NADH + 2 H+ + glyclt | cytosol | - | - | -
ijo1366_ECOLI_846_GLYCTO2 | glyclt + Q => glx + QH2 | cytosol | - | - | -
ijo1366_ECOLI_149_LPLIPAL2A160 | 2-hexadecanoyl-sn-glycerol 3-phosphate + H2O => 2 H+ + Glycerol-3-phosphate + hdca | cytosol | - | - | -
Aerobactin reductase | 2 Aerobactin + Reduced FMN => 2 Fe2+ + fmn + 2 H+ + 2 Aerobactin minus Fe3 | cytosol | - | - | -
ijo1366_ECOLI_490_FRULYSK | ATP + Fructoselysine => ADP + H+ + Fructoselysine Phosphate | cytosol | - | - | -
ijo1366_ECOLI_247_ABUTD | H2O + NAD + 4-Aminobutanal => NADH + 2 H+ + 4abut | cytosol | - | - | -
ijo1366_ECOLI_695_DHORD5 | dhor-S + mql7 => orot + Menaquinol | cytosol | - | - | -
(R)-Mevalonate:NAD+ oxidoreductase | NAD + Mevalonic acid <=> NADH + H+ + Mevaldate | cytosol | - | - | -
ijo1366_ECOLI_448_ADNCYC | ATP => PPi + camp | cytosol | - | - | -
2',4,4',6'-tetrahydroxychalcone:oxygen oxidoreductase | O2 + Isosalipurpol <=> H2O + Aureusidin | cytosol | - | - | -
ijo1366_ECOLI_625_ACONTa | Citrate <=> H2O + acon-C | cytosol | - | - | -